AGORA2 Escherichia coli 7 1982: Lipopolysaccharide biosynthesis
Organism: Escherichia coli 7 1982
30 reactions and 34 genes.

- D-Arabinose 5-phosphate + H2O + Phosphoenolpyruvate <-> 3-Deoxy-D-manno-octulosonate 8-phosphate + phosphate in the cytosol. 3-deoxy-D-manno-octulosonic-acid 8-phosphate synthease, reversible (EC 2.5.1.55), encoded by BC83_RS15160.
- H2O + 3-Deoxy-D-manno-octulosonate 8-phosphate -> 3-Deoxy-D-manno-2-octulosonate + phosphate in the cytosol. 3-deoxy-manno-octulosonate-8-phosphatase (EC 3.1.3.45), encoded by BC83_RS05150.
- CTP + 3-Deoxy-D-manno-2-octulosonate -> CMP-3-deoxy-D-manno-octulosonate + Diphosphate in the cytosol. 3-deoxy-manno-octulosonate cytidylyltransferase (EC 2.7.7.38), encoded by (WP_000011613.1 or BC83_RS17735) or (WP_000890958.1 or BC83_RS14125 or WP_000922446.1 or BC83_RS0124340).
- CMP-3-deoxy-D-manno-octulosonate + KDO-lipid IV(A) <-> CMP + H+ + KDO(2)-lipid IV(A) in the cytosol. 3-deoxy-D-manno-octulosonic acid transferase (EC 2.4.99.13), no gene assigned.
- Dodecanoyl-ACP (n-C12:0ACP) + KDO(2)-lipid IV(A) -> acyl carrier protein + KDO(2)-lipid IV(A) with laurate in the cytosol. Endotoxin Synthesis (lauroyl transferase) (EC 2.3.1.-), encoded by BC83_RS11355 or BC83_RS08860 or BC83_RS11865 or BC83_RS16255.
- KDO(2)-lipid IV(A) with laurate + Myristoyl-ACP (n-C14:0ACP) -> acyl carrier protein + KDO(2)-lipid (A) in the cytosol. Endotoxin Synthesis (myristoyl transferase) (EC 2.3.1.-), encoded by WP_000448392.1.
- ADP-L-glycero-D-manno-heptose + KDO(2)-lipid (A) -> ADP + H+ + heptosyl-kdo2-lipidA in the cytosol. heptosyltransferase I (LPS core synthesis) (EC 2.4.1.-), encoded by BC83_RS03585.
- ADP-L-glycero-D-manno-heptose + heptosyl-kdo2-lipidA -> ADP + H+ + heptosyl-heptosyl-kdo2-lipidA in the cytosol. heptosyltransferase II (LPS core synthesis) (EC 2.4.1.-), encoded by BC83_RS03590.
- ATP + heptosyl-heptosyl-kdo2-lipidA -> ADP + H+ + phospho-heptosyl-heptosyl-kdo2-lipidA in the cytosol. LPS heptose kinase I (LPS core synthesis) (EC 2.7.1.166), encoded by BC83_RS03560.
- ADP-L-glycero-D-manno-heptose + phospho-heptosyl-heptosyl-kdo2-lipidA -> ADP + H+ + heptosyl-phospho-heptosyl-heptosyl-kdo2-lipidA in the cytosol. heptosyltransferase III (LPS core synthesis) (EC 2.4.1.-), encoded by BC83_RS03550.
- ATP + heptosyl-phospho-heptosyl-heptosyl-kdo2-lipidA -> ADP + H+ + phospho-heptosyl-phospho-heptosyl-heptosyl-kdo2-lipidA in the cytosol. LPS heptose kinase II (LPS core synthesis) (EC 2.7.1.167), encoded by BC83_RS0126385.
- CMP-3-deoxy-D-manno-octulosonate + phospho-heptosyl-phospho-heptosyl-heptosyl-kdo2-lipidA -> CMP + H+ + kdo-phospho-heptosyl-phospho-heptosyl-heptosyl-kdo2-lipidA in the cytosol. 3-deoxy-D-manno-octulosonic acid transferase III (LPS core biosynthesis) (EC 2.4.99.12), no gene assigned.
- dTDP-L-rhamnose + kdo-phospho-heptosyl-phospho-heptosyl-heptosyl-kdo2-lipidA -> dTDP + H+ + inner core oligosaccharide lipid A (E coli) in the cytosol. rhamnosyltransferase I (LPS core biosynthesis) (EC 2.4.1.-), no gene assigned.
- inner core oligosaccharide lipid A (E coli) + UDPglucose -> glucosyl-inner core oligosaccharide lipid A + H+ + UDP in the cytosol. glucosyltransferase I (LPS core synthesis) (EC 2.4.1.-), encoded by BC83_RS03555.
- glucosyl-inner core oligosaccharide lipid A + UDPglucose -> galactosyl-glucosyl-inner core oligosaccharide lipid A + H+ + UDP in the cytosol. galactosyltransferase I (LPS core synthesis) (EC 2.4.1.-), no gene assigned.
- galactosyl-glucosyl-inner core oligosaccharide lipid A + UDPglucose -> glucosyl-galactosyl-glucosyl-inner core oligosaccharide lipid A + H+ + UDP in the cytosol. glucosyltransferase II (LPS core synthesis) (EC 2.4.1.-), encoded by BC83_RS03565.
- glucosyl-galactosyl-glucosyl-inner core oligosaccharide lipid A + UDPglucose -> glucosyl-glucosyl-galactosyl-glucosyl-inner core oligosaccharide lipid A + H+ + UDP in the cytosol. glucosyltransferase III (LPS core synthesis) (EC 2.4.1.-), no gene assigned.
- ADP-L-glycero-D-manno-heptose + glucosyl-glucosyl-galactosyl-glucosyl-inner core oligosaccharide lipid A -> ADP + core oligosaccharide lipid A + H+ in the cytosol. heptosyltransferase IV (LPS core synthesis) (EC 2.4.1.56), encoded by BC83_RS03575.
- CMP-3-deoxy-D-manno-octulosonate + 2,3,23-Tetrakis(beta-hydroxymyristoyl)-D-glucosaminyl-1,6-beta-D-glucosamine 1,4-bisphosphate -> CMP + H+ + KDO-lipid IV(A) in the cytosol. 3-deoxy-D-manno-octulosonic acid transferase (EC 2.4.99.12), no gene assigned.
- Sedoheptulose 7-phosphate <-> D-Glycero-D-manno-heptose 7-phosphate in the cytosol. sedoheptulose 7-phosphate isomerase (reversible) (EC 5.3.1.-), no gene assigned.
- ATP + D-Glycero-D-manno-heptose 7-phosphate -> ADP + D-Glycero-D-manno-heptose 1,7-bisphosphate + H+ in the cytosol. D-glycero-D-manno-heptose 7-phosphate kinase (EC 2.7.1.167, 2.7.7.70), no gene assigned.
- D-Glycero-D-manno-heptose 1,7-bisphosphate + H2O -> D-Glycero-D-manno-heptose 1-phosphate + phosphate in the cytosol. D-glycero-D-manno-heptose 1,7-bisphosphate phosphatase (EC 3.1.3.82, 3.1.3.83), encoded by BC83_RS21370 or WP_001302045.1.
- ATP + D-Glycero-D-manno-heptose 1-phosphate + H+ -> ADP-D-glycero-D-manno-heptose + Diphosphate in the cytosol. D-glycero-D-manno-hepose 1-phosphate adenyltransferase (EC 2.7.1.167, 2.7.7.70), no gene assigned.
- ADP-D-glycero-D-manno-heptose -> ADP-L-glycero-D-manno-heptose in the cytosol. ADP-D-glycero-D-manno-heptose epimerase (EC 5.1.3.20), encoded by BC83_RS03595 or (WP_001301833.1 or WP_000017537.1).
- dTDP-4-dehydro-6-deoxy-L-mannose(2-) + H+ + NADPH <-> dTDP-L-rhamnose + NADP+ in the cytosol. dTDP-4-dehydrorhamnose reductase, reversible (EC 1.1.1.133), no gene assigned.
- H2O + UDP-3-O-(3-hydroxytetradecanoyl)-N-acetylglucosamine -> Acetate + UDP-3-O-(3-hydroxytetradecanoyl)-D-glucosamine in the cytosol. UDP-3-O-acetylglucosamine deacetylase (EC 3.5.1.108), encoded by BC83_RS21865 or WP_000595482.1.
- (R)-3-Hydroxytetradecanoyl-[acyl-carrier protein] + UDP-3-O-(3-hydroxytetradecanoyl)-D-glucosamine -> acyl carrier protein + H+ + UDP-2,3-bis(3-hydroxytetradecanoyl)glucosamine in the cytosol. UDP-3-O-(3-hydroxymyristoyl)glucosamine acyltransferase (EC 2.3.1.191), encoded by BC83_RS21480.
- 2,3-Bis(3-hydroxytetradecanoyl)-beta-D-glucosaminyl 1-phosphate + UDP-2,3-bis(3-hydroxytetradecanoyl)glucosamine -> H+ + Lipid A Disaccharide + UDP in the cytosol. Lipid A disaccaride synthase (EC 2.4.1.182), encoded by WP_000139661.1 or BC83_RS21465.
- ATP + Lipid A Disaccharide -> ADP + H+ + 2,3,23-Tetrakis(beta-hydroxymyristoyl)-D-glucosaminyl-1,6-beta-D-glucosamine 1,4-bisphosphate in the cytosol. Tetraacyldisaccharide 4kinase (EC 2.7.1.130), encoded by WP_000570541.1 or BC83_RS17750.
- H2O + UDP-2,3-bis(3-hydroxytetradecanoyl)glucosamine -> 2 H+ + 2,3-Bis(3-hydroxytetradecanoyl)-beta-D-glucosaminyl 1-phosphate + UMP in the cytosol. UDP-sugar hydrolase (EC 3.6.1.45), encoded by BC83_RS19630.

Genes: BC83_RS03595, WP_001301833.1, WP_000017537.1, BC83_RS11355, BC83_RS08860, BC83_RS11865, BC83_RS16255, WP_000448392.1, BC83_RS03555, BC83_RS03565, BC83_RS21370, WP_001302045.1, BC83_RS03560, BC83_RS0126385, BC83_RS03585, BC83_RS03590, BC83_RS03550, BC83_RS03575, WP_000011613.1, BC83_RS17735, WP_000890958.1, BC83_RS14125, WP_000922446.1, BC83_RS0124340, BC83_RS05150, BC83_RS15160, WP_000139661.1, BC83_RS21465, WP_000570541.1, BC83_RS17750, BC83_RS21480, BC83_RS21865, WP_000595482.1, BC83_RS19630